Pathway: Vancomycin resistance - Enterobacter ludwigii EN-119
KEGG pathway elg01502
Organism: Enterobacter ludwigii EN-119 (Prokaryotes > Bacteria > Enterobacteria > Enterobacter)
Projected from a reference pathway through KEGG orthologs, so not all of it need apply to this organism.
Class: Human Diseases > Drug resistance: antimicrobial

Genes
  BH714_07615: D-alanyl-D-alanine dipeptidase [K08641; EC 3.4.13.22]
  BH714_00555: D-alanine--D-alanine ligase A [K01921; EC 6.3.2.4]
  ddl (BH714_18380): D-alanine--D-alanine ligase [K01921; EC 6.3.2.4]
  BH714_09330: alanine racemase [K01775; EC 5.1.1.1]
  BH714_19105: alanine racemase [K01775; EC 5.1.1.1]
  BH714_18350: UDP-N-acetylmuramoyl-tripeptide--D-alanyl-D-alanine ligase [K01929; EC 6.3.2.10]
  BH714_18355: phospho-N-acetylmuramoyl-pentapeptide-transferase [K01000; EC 2.7.8.13]
  BH714_18370: undecaprenyldiphospho-muramoylpentapeptide beta-N-acetylglucosaminyltransferase [K02563; EC 2.4.1.227]
